Stilbenoid, diarylheptanoid and gingerol biosynthesis in Methylococcus capsulatus (strain ATCC 33009 / NCIMB 11132 / Bath)
Subsystem of Path2Models BMID000000141026, a genome-scale metabolic model of Methylococcus capsulatus (strain ATCC 33009 / NCIMB 11132 / Bath). It holds 1 reaction and 1 gene.
The model assigns no subsystems; reactions are grouped by the KEGG pathway of their KEGG reaction, so a group may be only a fragment of its pathway. Arrows are two-way because the pipeline did not curate directions.

- piceatannol <=> trans-resveratrol in the intracellular. R04257 (EC 1.14.-.-), encoded by sdmA. KEGG R04257.